KBase model GCF_000240185.1: Fatty Acid Degradation
Organism: Klebsiella pneumoniae subsp. pneumoniae HS11286
4 reactions and 10 genes.
The model file names no subsystems; reactions are grouped by the subsystem or pathway that their identifiers have in BiGG, VMH, KEGG or MetaCyc, so a group may be only a fragment of its pathway.

- NAD + (S)-3-Hydroxybutyryl-CoA ⇌ NADH + H+ + Acetoacetyl-CoA in the cytosol. (S)-3-Hydroxybutanoyl-CoA:NAD+ oxidoreductase (EC 1.1.1.211, 1.1.1.35), encoded by KPHS_37920 and KPHS_01860 and KPHS_30350.
- 2 Acetyl-CoA ⇌ CoA + Acetoacetyl-CoA in the cytosol. Acetyl-CoA:acetyl-CoA C-acetyltransferase (EC 2.3.1.9), encoded by (KPHS_37930 and KPHS_43350 and KPHS_30330 and KPHS_01850 and KPHS_30340 and KPHS_26340) or (KPHS_37930 and KPHS_43350 and KPHS_30330 and KPHS_23780 and KPHS_01850 and KPHS_30340 and KPHS_26340).
- (S)-3-Hydroxybutyryl-CoA ⇌ (R)-3-Hydroxybutanoyl-CoA in the cytosol. (S)-3-Hydroxybutanoyl-CoA 3-epimerase (EC 5.1.2.3), encoded by KPHS_37920 and KPHS_01860.
- (S)-3-Hydroxybutyryl-CoA ⇌ H2O + Crotonyl-CoA in the cytosol. (S)-3-Hydroxybutanoyl-CoA hydro-lyase (EC 4.2.1.-, 4.2.1.17, 4.2.1.55), encoded by KPHS_37920 and KPHS_01860.

Genes: KPHS_37920, KPHS_01860, KPHS_30350, KPHS_37930, KPHS_43350, KPHS_30330, KPHS_01850, KPHS_30340, KPHS_26340, KPHS_23780